Ubiquinone and other terpenoid-quinone biosynthesis in Lactiplantibacillus plantarum
Subsystem of Lactobacillus plantarum strain RI-203 (Tjmoutinho/Lactobacillus), a genome-scale metabolic model of Lactiplantibacillus plantarum. It holds 7 reactions and 8 genes.
The model file names no subsystems; reactions are grouped by the subsystem or pathway that their identifiers have in BiGG, VMH, KEGG or MetaCyc, so a group may be only a fragment of its pathway.

1. L-Tyrosine:2-oxoglutarate aminotransferase (rxn00527_c), EC 2.6.1.1, 2.6.1.5, 2.6.1.57
   2-Oxoglutarate + L-Tyrosine <-> L-Glutamate + p-hydroxyphenylpyruvate  (cytosol)
   Genes: (1590_._623_._peg_._1305 or 1590_._623_._peg_._1471 or 1590_._623_._peg_._1705 or 1590_._623_._peg_._1707 or 1590_._623_._peg_._235 or 1590_._623_._peg_._3122 or 1590_._623_._peg_._3123) or 1590_._623_._peg_._2583

2. all-trans-octaprenyl-diphosphate:4-hydroxybenzoate 3-octaprenyltransferase (rxn03893_c), EC 2.5.1.-, 2.5.1.39
   4-Hydroxybenzoate + Farnesylfarnesylgeraniol -> PPi + H+ + 3-Octaprenyl-4-hydroxybenzoate  (cytosol)

3. 3-octaprenyl-4-hydroxybenzoate carboxy-lyase (rxn03393_c), EC 4.1.1.-
   H+ + 3-Octaprenyl-4-hydroxybenzoate -> CO2 + 2-Octaprenylphenol  (cytosol)

4. rxn03397_c, EC 2.1.1.201
   S-Adenosyl-L-methionine + 2-Octaprenyl-6-methoxy-1,4-benzoquinone -> S-Adenosyl-homocysteine + H+ + 2-Octaprenyl-3-methyl-6-methoxy-1,4-benzoquinone  (cytosol)

5. 2-Octaprenyl-3-methyl-6-methoxy-1,4-benzoquinone ,NADPH2:oxygen oxidoreductase (rxn04139_c), EC 1.14.13.-
   NADPH + O2 + H+ + 2-Octaprenyl-3-methyl-6-methoxy-1,4-benzoquinone -> H2O + NADP + 2-Octaprenyl-3-methyl-5-hydroxy-6-methoxy-1,4-benzoquinone  (cytosol)

6. 3-demethylubiquinone-9 3-o-methyltransferase (rxn11946_c), EC 2.1.1.64
   S-Adenosyl-L-methionine + 2-Octaprenyl-3-methyl-5-hydroxy-6-methoxy-1,4-benzoquinone -> S-Adenosyl-homocysteine + H+ + Ubiquinone-8  (cytosol)

7. S-adenosyl-L-methionine:3-(all-trans-octaprenyl)benzene-1,2-diol 2-O-methyltransferase (rxn03395_c), EC 2.1.1.222
   S-Adenosyl-L-methionine + 2-Octaprenyl-6-hydroxyphenol -> S-Adenosyl-homocysteine + H+ + 2-Octaprenyl-6-methoxyphenol  (cytosol)